Lipopolysaccharide biosynthesis in Actinomyces naeslundii
Subsystem of 1655.52 (emmamglass/PATHGENN), a genome-scale metabolic model of Actinomyces naeslundii. It holds 3 reactions and 3 genes.
The model file names no subsystems; reactions are grouped by the subsystem or pathway that their identifiers have in BiGG, VMH, KEGG or MetaCyc, so a group may be only a fragment of its pathway.
Gene identifiers with a prefix, such as hsi:BOX17_08010, appear to be sequence matches in KEGG and can belong to other species.

1. Atp:(Kdo)-Lipid Iva 3-Deoxy-Alpha-D-Manno-Oct-2-Ulopyranose 4-Phosphotransferase, EC 2.7.1.166
   KDO-lipid IV(A) + ATP <=> 4-O-Phospho-alpha-Kdo-(2->6)-lipid IVA + ADP + H+  (cytosol)
   Genes: hsi:BOX17_08010

2. LAUROYLACYLTRAN-RXN, EC 2.3.1.-, 2.3.1.241
   kdo2-lipid iva + Dodecanoyl-ACP <=> Lauroyl-KDO2-lipid IV(A) + ACP  (cytosol)
   Genes: puf:UFO1_4228

3. Lipid-A 4'-Kinase, EC 2.7.1.130
   Lipid A disaccharide + ATP <=> Lipid IV(A) + ADP + H+  (cytosol)
   Genes: vei:Veis_4893